One subsystem of Sphingomonas_sp_MAG_01_testmultiplegenomes (TheMEMOLab/SalmonMicrobialGenomeAtlas_SMGA), a genome-scale metabolic model of an organism or community that the file does not name: 3 reactions and 1 gene.
The model file names no subsystems; reactions are grouped by the subsystem or pathway that their identifiers have in BiGG, VMH, KEGG or MetaCyc, so a group may be only a fragment of its pathway.

reaction | equation | compartment | EC | gene rule | PMID
salicylate NADH oxygen oxidoreductase 1 hydroxylating decarboxylating | 2 H+ + O2 + NADH + 3msaclt → H2O + CO2 + NAD+ + 3-Methylcatechol | cytosol | 1.14.13.1 | Sphingomonas_sp._MAG_01__testmultiplegenomes.RAST.CDS.1772 | -
salicylate NADH oxygen oxidoreductase 1 hydroxylating decarboxylating | 2 H+ + O2 + NADH + 4hmsaclt → H2O + CO2 + NAD+ + 4hmcachl | cytosol | 1.14.13.1 | Sphingomonas_sp._MAG_01__testmultiplegenomes.RAST.CDS.1772 | -
salicylate NADH oxygen oxidoreductase 1 hydroxylating decarboxylating | 2 H+ + O2 + NADH + mcrea → H2O + CO2 + NAD+ + 4-Methylcatechol | cytosol | 1.14.13.1 | Sphingomonas_sp._MAG_01__testmultiplegenomes.RAST.CDS.1772 | -

Subsystem: Naphthalene degradation